Stanieria-Cyanosphaera (paromita98/RECONSTRUCTION-OF-GENOME-SCALE-METABOLIC-MODEL): CARBOX-HYDROX-BUT-CYC
Organism: Stanieria cyanosphaera
34 reactions and 10 genes.

1. ATP:pyruvate,water phosphotransferase, EC 2.7.9.2
   H2O + Pyruvate + ATP -> Phosphate + 3 H+ + AMP + Phosphoenolpyruvate  (cytosol)
   Genes: NC_019748_1_1254755_1252536 or NC_019748_1_997529_999958 or NC_019765_1_168633_171056
   KEGG R00199; MetaNetX MNXR103140

2. phosphate:oxaloacetate carboxy-lyase (adding phosphate;phosphoenolpyruvate-forming), EC 4.1.1.31
   H2O + CO2 + Phosphoenolpyruvate -> Phosphate + H+ + Oxaloacetate  (cytosol)
   Genes: NC_019748_1_4270648_4273689
   KEGG R00345; MetaNetX MNXR103096

3. Acetyl-CoA:acetyl-CoA C-acetyltransferase, EC 2.3.1.9
   2 Acetyl-CoA <-> CoA + Acetoacetyl-CoA  (cytosol)
   Genes: NC_019748_1_4786513_4787691
   KEGG R00238; MetaNetX MNXR95194

4. (S)-3-Hydroxybutanoyl-CoA:NAD+ oxidoreductase, EC 1.1.1.35
   NAD + (S)-3-Hydroxybutyryl-CoA <-> H+ + NADH + Acetoacetyl-CoA  (cytosol)
   KEGG R01975; MetaNetX MNXR100541

5. (S)-malate hydro-lyase (fumarate-forming), EC 4.2.1.2
   L-Malate <-> H2O + Fumarate  (cytosol)
   Genes: NC_019748_1_273229_274602
   KEGG R01082; MetaNetX MNXR99705

6. fumarate reductase, EC 1.3.5.1
   Fumarate + Menaquinol 8 -> Succinate + Menaquinone 8  (cytosol)
   Genes: NC_019748_1_1570805_1570092 and NC_019748_1_2134632_2136218

7. Succinate:CoA ligase (ADP-forming), EC 6.2.1.5
   ATP + CoA + Succinate <-> Phosphate + ADP + Succinyl-CoA  (cytosol)
   KEGG R00405; MetaNetX MNXR104635

8. succinate-semialdehyde:NADP+ oxidoreductase (CoA-acylating), EC 1.2.1.76
   H+ + NADPH + Succinyl-CoA <-> NADP + CoA + 4-Oxobutanoate  (cytosol)
   Genes: NC_019748_1_3754502_3757075

9. succinate dehydrogenase (menaquinol 7:0 proton), EC 1.3.5.1
   Fumarate [cytosol] + mql7 [extracellular space] <-> Succinate [cytosol] + Menaquinone 7 [extracellular space]
   Genes: NC_019748_1_1570805_1570092 and NC_019748_1_2134632_2136218

10. fumarate reductase, EC 1.3.5.1
   Fumarate + 2-Demethylmenaquinol 8 -> Succinate + 2-Demethylmenaquinone 8  (cytosol)
   Genes: NC_019748_1_1570805_1570092 and NC_019748_1_2134632_2136218

11. fumarate reductase, EC 1.3.5.1, 1.3.5.4
   Fumarate + Menaquinol6 -> Succinate + Menaquinone6  (cytosol)
   Genes: NC_019748_1_1570805_1570092 and NC_019748_1_2134632_2136218

12. succinate dehydrogenase (methylmenaquinol 7: 0proton), EC 1.3.5.1
   Fumarate [cytosol] + methymenaquinol 7 [extracellular space] -> Succinate [cytosol] + methylmenaquinone 7 [extracellular space]
   Genes: NC_019748_1_1570805_1570092 and NC_019748_1_2134632_2136218

13. butanoyl-CoA:acetyl-CoA C-butanoyltransferase, EC 2.3.1.9, 2.3.1.16
   Acetyl-CoA + Butyryl-CoA <-> CoA + 3-Oxohexanoyl-CoA  (cytosol)
   KEGG R01177; MetaNetX MNXR95196

14. (S)-Hydroxyhexanoyl-CoA:NAD+ oxidoreductase, EC 1.1.1.35
   NAD + (S)-Hydroxyhexanoyl-CoA <-> H+ + NADH + 3-Oxohexanoyl-CoA  (cytosol)
   KEGG R04748; MetaNetX MNXR100543

15. Itaconate:CoA ligase (ADP-forming), EC 6.2.1.5
   H+ + ATP + CoA + Itaconate <-> Phosphate + ADP + Itaconyl-CoA  (cytosol)
   KEGG R02404; MetaNetX MNXR100884

16. 3-Hydroxypropionyl-CoA hydro-lyase, EC 4.2.1.116
   3-Hydroxypropanoyl-CoA <-> H2O + Acrylyl-CoA  (cytosol)
   KEGG R03045; MetaNetX MNXR100691

17. (S)-3-Hydroxyhexadecanoyl-CoA:NAD+ oxidoreductase, EC 1.1.1.35
   NAD + (S)-3-Hydroxyhexadecanoyl-CoA <-> H+ + NADH + 3-Oxopalmitoyl-CoA  (cytosol)
   KEGG R04737; MetaNetX MNXR100548

18. (S)-3-Hydroxydodecanoyl-CoA:NAD+ oxidoreductase, EC 1.1.1.35
   NAD + (S)-3-Hydroxydodecanoyl-CoA <-> H+ + NADH + 3-Oxododecanoyl-CoA  (cytosol)
   KEGG R04741; MetaNetX MNXR100546

19. (S)-Hydroxydecanoyl-CoA:NAD+ oxidoreductase, EC 1.1.1.35
   NAD + (S)-Hydroxydecanoyl-CoA <-> H+ + NADH + 3-Oxodecanoyl-CoA  (cytosol)
   KEGG R04743; MetaNetX MNXR100545

20. (S)-Hydroxyoctanoyl-CoA:NAD+ oxidoreductase, EC 1.1.1.35
   NAD + (S)-Hydroxyoctanoyl-CoA <-> H+ + NADH + 3-Oxooctanoyl-CoA  (cytosol)
   KEGG R04745; MetaNetX MNXR100544

21. 3alpha,7alpha,24-trihydroxy-5beta-cholestanoyl-CoA:NAD+ oxidoreductase, EC 1.1.1.35
   NAD + 3alpha,7alpha,24-Trihydroxy-5beta-cholestanoyl-CoA <-> H+ + NADH + 3alpha,7alpha-Dihydroxy-5beta-24-oxocholestanoyl-CoA  (cytosol)
   KEGG R04810; MetaNetX MNXR109134

22. 3alpha,7alpha,12alpha,24-tetrahydroxy-5beta-cholestanoyl-CoA:NAD+ oxidoreductase, EC 1.1.1.35
   NAD + 3alpha,7alpha,12alpha,24-Tetrahydroxy-5beta-cholestanoyl-CoA <-> H+ + NADH + 3alpha,7alpha,12alpha-Trihydroxy-5beta-24-oxocholestanoyl-CoA  (cytosol)
   KEGG R04812; MetaNetX MNXR109136

23. 3alpha,7alpha,12alpha,24-tetrahydroxy-5beta-cholestanoyl-CoA:NAD+ oxidoreductase, EC 1.1.1.35
   NAD + (24R,25R)-3alpha,7alpha,12alpha,24-Tetrahydroxy-5beta-cholestan-26- oyl-CoA <-> H+ + NADH + 3alpha,7alpha,12alpha-Trihydroxy-5beta-24-oxocholestanoyl-CoA  (cytosol)

24. (3S)-3-Hydroxyacyl-CoA:NAD+ oxidoreductase, EC 1.1.1.35
   NAD + (Hydroxymethylphenyl)succinyl-CoA <-> H+ + NADH + Benzoylsuccinyl-CoA  (cytosol)
   KEGG R05575; MetaNetX MNXR109693

25. (S)-3-hydroxyacyl-CoA:NAD+ oxidoreductase, EC 1.1.1.35
   H+ + NADH + 3-Oxoadipyl-CoA -> NAD + (3S)-3-Hydroxyadipyl-CoA  (cytosol)
   KEGG R06941; MetaNetX MNXR100555

26. (3S)-3-Hydroxyacyl-CoA:NAD+ oxidoreductase, EC 1.1.1.35
   NAD + (S)-3-Hydroxyacyl-CoA <-> H+ + NADH + 3-Oxoacyl-CoA  (cytosol)
   KEGG R01778; MetaNetX MNXR100551

27. (S)-3-Hydroxytetradecanoyl-CoA:NAD+ oxidoreductase, EC 1.1.1.35
   H+ + NADH + 3-Oxotetradecanoyl-CoA -> NAD + (S)-3-Hydroxytetradecanoyl-CoA  (cytosol)
   KEGG R04739; MetaNetX MNXR100547

28. rxn07680, EC 1.1.1.35
   NAD + 3-Hydroxy-OPC8-CoA <-> H+ + NADH + 3-Oxo-OPC8-CoA  (cytosol)
   KEGG R07890; MetaNetX MNXR111473

29. rxn07684, EC 1.1.1.35
   NAD + 3-Hydroxy-OPC6-CoA <-> H+ + NADH + 3-Oxo-OPC6-CoA  (cytosol)
   KEGG R07894; MetaNetX MNXR111477

30. rxn07688, EC 1.1.1.35
   NAD + 3-Hydroxy-OPC4-CoA <-> H+ + NADH + 3-Oxo-OPC4-CoA  (cytosol)
   KEGG R07898; MetaNetX MNXR111481

31. 3-hydroxy-5-methylhex-4-enoyl-CoA:NAD+ oxidoreductase, EC 1.1.1.35
   NAD + 3-Hydroxy-5-methylhex-4-enoyl-CoA <-> H+ + NADH + 5-Methyl-3-oxo-4-hexenoyl-CoA  (cytosol)
   KEGG R08094; MetaNetX MNXR111673

32. 3-hydroxyacyl-CoA dehydrogenase (3-oxooctadecanoyl-CoA), EC 1.1.1.35
   NAD + (S)-3-Hydroxyoctadecanoyl-CoA -> H+ + NADH + 3-Oxostearoyl-CoA  (cytosol)

33. 3-Hydroxy-2-methylpropanoate:NAD+ oxidoreductase, EC 1.1.1.31
   NAD + (2R)-3-hydroxy-2-methylpropanoate <-> H+ + NADH + (2S)-2-methyl-3-oxopropanoate  (cytosol)

34. 4-hydroxybutyrate:CoA ligase (AMP-forming), EC 6.2.1.40
   ATP + CoA + 4-Hydroxybutanoate -> PPi + H+ + AMP + 4-Hydroxybutyryl-CoA  (cytosol)
   Genes: NC_019748_1_245773_247245

Genes: NC_019748_1_1254755_1252536, NC_019748_1_997529_999958, NC_019765_1_168633_171056, NC_019748_1_4786513_4787691, NC_019748_1_4270648_4273689, NC_019748_1_273229_274602, NC_019748_1_1570805_1570092, NC_019748_1_2134632_2136218, NC_019748_1_245773_247245, NC_019748_1_3754502_3757075